AGORA2 Enterococcus faecalis B4638: Glycolysis/gluconeogenesis
Organism: Enterococcus faecalis B4638
30 reactions and 36 genes.

1. 6-phospho-beta-glucosidase (6PHBG), EC 3.2.1.86
   H2O + Salicin 6-phosphate -> 2-(Hydroxymethyl)phenol + D-Glucose 6-phosphate  (cytosol)
   Genes: SQM_RS12655 or SQM_RS05605 or SQM_RS11730 or SQM_RS05610 or SQM_RS05700 or SQM_RS10905 or SQM_RS16955

2. alpha-D-Glucose 6-phosphate ketol-isomerase (G6PI), EC 5.3.1.9
   D-Glucose 6-phosphate <-> beta-D-glucose 6-phosphate  (cytosol)
   Genes: SQM_RS11755

3. beta-D-Glucose 6-phosphate ketol-isomerase (G6PI3), EC 5.3.1.9
   beta-D-glucose 6-phosphate <-> D-Fructose 6-phosphate  (cytosol)
   Genes: SQM_RS11755

4. Phosphofructokinase (PFK), EC 2.7.1.11
   ATP + D-Fructose 6-phosphate -> ADP + D-Fructose 1,6-bisphosphate + H+  (cytosol)
   Genes: 1157408.3.1005_22.peg

5. Fructose-Bisphosphate Aldolase (FBA), EC 4.1.2.13
   D-Fructose 1,6-bisphosphate <-> Dihydroxyacetone phosphate + Glyceraldehyde 3-phosphate  (cytosol)
   Genes: 1157408.3.1122_5.peg

6. Triose-Phosphate Isomerase (TPI), EC 5.3.1.1
   Dihydroxyacetone phosphate <-> Glyceraldehyde 3-phosphate  (cytosol)
   Genes: 1157408.3.1876_45.peg

7. Glyceraldehyde-3-Phosphate Dehydrogenase (GAPD), EC 1.2.1.12, 1.2.1.59
   Glyceraldehyde 3-phosphate + NAD+ + phosphate <-> 3-Phospho-D-glyceroyl phosphate + H+ + NADH  (cytosol)

8. Phosphoglycerate Kinase (PGK), EC 2.7.2.3
   3-Phospho-D-glycerate + ATP <-> 3-Phospho-D-glyceroyl phosphate + ADP  (cytosol)
   Genes: 1157408.3.1877_30.peg

9. Fructose-Bisphosphatase (FBP), EC 3.1.3.11
   D-Fructose 1,6-bisphosphate + H2O -> D-Fructose 6-phosphate + phosphate  (cytosol)
   Genes: 1157408.3.1445_9.peg

10. Glucose-6-Phosphate Isomerase (PGI), EC 5.3.1.9
   D-Glucose 6-phosphate <-> D-Fructose 6-phosphate  (cytosol)
   Genes: 1157408.3.1363_27.peg or 1157408.3.1431_27.peg

11. phosphoglucomutase (PGMT2), EC 5.4.2.2
   beta D-Glucose 1-phosphate <-> beta-D-glucose 6-phosphate  (cytosol)
   Genes: SQM_RS20120 or SQM_RS09435

12. Phosphoglucomutase (PGMT), EC 5.4.2.2, 5.4.2.5, 5.4.2.8
   D-Glucose 1-phosphate <-> D-Glucose 6-phosphate  (cytosol)

13. Salicin 6 phosphate glucohydrolase (6PHBG2), EC 3.2.1.86
   H2O + Salicin 6-phosphate -> 2-(Hydroxymethyl)phenol + beta-D-glucose 6-phosphate  (cytosol)
   Genes: SQM_RS10905 or SQM_RS05700 or SQM_RS16955 or SQM_RS12655 or SQM_RS05610 or SQM_RS05605 or SQM_RS11730

14. Arbutin 6-phosphate glucohydrolase (AB6PGH), EC 3.2.1.86
   Arbutin 6-phosphate + H2O -> D-Glucose 6-phosphate + Hydroquinone  (cytosol)
   Genes: SQM_RS11730 or SQM_RS05605 or SQM_RS05610 or SQM_RS12655 or SQM_RS16955 or SQM_RS05700 or SQM_RS10905

15. Arbutin 6-phosphate glucohydrolase (AB6PGH2), EC 3.2.1.86
   Arbutin 6-phosphate + H2O -> beta-D-glucose 6-phosphate + Hydroquinone  (cytosol)
   Genes: SQM_RS16955 or SQM_RS10905 or SQM_RS05700 or SQM_RS05610 or SQM_RS11730 or SQM_RS05605 or SQM_RS12655

16. Acetyl Coenzyme A Synthetase (ACS), EC 6.2.1.1
   Acetate + ATP + CoA -> Acetyl-CoA + AMP + Diphosphate  (cytosol)

17. pyruvate dehydrogenase (dihydrolipoamide) reversible (PDHbr), EC 2.3.1.12
   S-Acetyldihydrolipoamide + CoA <-> Acetyl-CoA + dihydrolipoamide  (cytosol)
   Genes: SQM_RS11455

18. pyruvate dehydrogenase (dihydrolipoamide dehydrogenase) (PDHc), EC 1.8.1.4
   dihydrolipoamide + NAD+ -> H+ + lipoamide + NADH  (cytosol)
   Genes: SQM_RS11460 or SQM_RS18925

19. alcohol dehydrogenase (ethanol) (ALCD2x), EC 1.1.1.1, 1.1.1.71
   Ethanol + NAD+ <-> Acetaldehyde + H+ + NADH  (cytosol)
   Genes: SQM_RS09160 or SQM_RS13685 or SQM_RS12790

20. 6-phospho-beta-glucosidase (BGLA1), EC 3.2.1.86
   6-Phospho-beta-D-glucosyl-(1,4)-D-glucose + H2O -> D-Glucose 6-phosphate + D-glucose  (cytosol)
   Genes: SQM_RS12655 or SQM_RS05610 or SQM_RS11730 or SQM_RS05605 or SQM_RS10905 or SQM_RS05700 or SQM_RS16955

21. aldose 1-epimerase (glucose), reversible (GALM1r), EC 5.1.3.3
   beta D-glucose <-> D-glucose  (cytosol)
   Genes: SQM_RS09430 or SQM_RS10055

22. Hexokinase (D-Glucose:ATP) (HEX1), EC 2.7.1.1, 2.7.1.2
   ATP + D-glucose -> ADP + D-Glucose 6-phosphate + H+  (cytosol)
   Genes: SQM_RS17830

23. Enolase (ENO), EC 4.2.1.11
   D-Glycerate 2-phosphate <-> H2O + Phosphoenolpyruvate  (cytosol)
   Genes: 1157408.3.1875_3.peg

24. Pyruvate Kinase (PYK), EC 2.7.1.40
   ADP + H+ + Phosphoenolpyruvate -> ATP + Pyruvate  (cytosol)
   Genes: 1157408.3.1006_36.peg

25. L-Lactate Dehydrogenase (LDH_L), EC 1.1.1.27
   L-lactate + NAD+ <-> H+ + NADH + Pyruvate  (cytosol)
   Genes: SQM_RS05230 or SQM_RS07945

26. Pyruvate,phosphate dikinase. (PPDK), EC 2.7.9.1
   ATP + phosphate + Pyruvate -> AMP + H+ + Phosphoenolpyruvate + Diphosphate  (cytosol)
   Genes: SQM_RS09770

27. fructose-1-phosphate kinase (FRUK), EC 2.7.1.56
   ATP + D-Fructose 1-phosphate -> ADP + D-Fructose 1,6-bisphosphate + H+  (cytosol)
   Genes: (SQM_RS13595 or SQM_RS08205) and (SQM_RS08205 or SQM_RS08325)

28. ATPD-glucose 6-phosphotransferase (HEXb), EC 2.7.1.1
   ATP + beta D-glucose -> ADP + beta-D-glucose 6-phosphate + H+  (cytosol)
   Genes: SQM_RS17830

29. Phosphofructokinase (PFK_2), EC 2.7.1.11
   ATP + D-Tagatose 6-phosphate -> ADP + H+ + D-Tagatose 1,6-biphosphate  (cytosol)
   Genes: ((SQM_RS08205 or SQM_RS08325) and (SQM_RS13595 or SQM_RS08205)) or SQM_RS09875

30. Phosphoglycerate Mutase (PGM), EC 5.4.2.1, 5.4.2.11, 5.4.2.12
   D-Glycerate 2-phosphate <-> 3-Phospho-D-glycerate  (cytosol)
   Genes: 1157408.3.189_33.peg

Genes: SQM_RS12655, SQM_RS05605, SQM_RS11730, SQM_RS05610, SQM_RS05700, SQM_RS10905, SQM_RS16955, SQM_RS09160, SQM_RS13685, SQM_RS12790, 1157408.3.1875_3.peg, 1157408.3.1122_5.peg, 1157408.3.1445_9.peg, SQM_RS13595, SQM_RS08205, SQM_RS08325, SQM_RS11755, SQM_RS09430, SQM_RS10055, SQM_RS17830, SQM_RS05230, SQM_RS07945, SQM_RS11455, SQM_RS11460, SQM_RS18925, 1157408.3.1005_22.peg, SQM_RS09875, 1157408.3.1363_27.peg, 1157408.3.1431_27.peg, 1157408.3.1877_30.peg, 1157408.3.189_33.peg, SQM_RS20120, SQM_RS09435, SQM_RS09770, 1157408.3.1006_36.peg, 1157408.3.1876_45.peg